Taurine and hypotaurine metabolism - Mycobacterium intracellulare subsp. yongonense
KEGG pathway myo00430
Organism: Mycobacterium intracellulare subsp. yongonense (Prokaryotes > Bacteria > Actinomycetota > Mycobacterium)
Projected from a reference pathway through KEGG orthologs, so not all of it need apply to this organism.
Class: Metabolism > Metabolism of other amino acids

## Phosphate acetyltransferase-acetate kinase pathway, acetyl-CoA => acetate (module M00579, complete in this genome)
(1) Acetyl-CoA <=> Acetyl phosphate. Acetyl-CoA + Orthophosphate <=> CoA + Acetyl phosphate (R00230, EC 2.3.1.8). Catalysed by phosphate acetyltransferase: OEM_46810.
(2) Acetyl phosphate <=> Acetate. ATP + Acetate <=> ADP + Acetyl phosphate (R00315, EC 2.7.2.1). Catalysed by acetate kinase: OEM_46800.

## Further reactions
  L-Cysteate => Taurine. L-Cysteate <=> Taurine + CO2 (R01682, EC 4.1.1.15). Catalysed by glutamate decarboxylase: OEM_42830.
  L-Glutamate => 2-Oxoglutarate. L-Glutamate + NAD+ + H2O <=> 2-Oxoglutarate + Ammonia + NADH + H+ (R00243, EC 1.4.1.2). Catalysed by glutamate dehydrogenase: OEM_15600.
  Taurine => 5-L-Glutamyl-taurine. (5-L-Glutamyl)-peptide + Taurine <=> Peptide + 5-L-Glutamyl-taurine (R01687, EC 2.3.2.2). Catalysed by gamma-glutamyltranspeptidase / glutathione hydrolase: OEM_06200.
  L-Alanine <=> Pyruvate. L-Alanine + NAD+ + H2O <=> Pyruvate + Ammonia + NADH + H+ (R00396, EC 1.4.1.1). Catalysed by alanine dehydrogenase: OEM_35420.
  3-Sulfino-L-alanine => Hypotaurine. 3-Sulfino-L-alanine <=> Hypotaurine + CO2 (R02466, EC 4.1.1.15). Catalysed by glutamate decarboxylase: OEM_42830.

## Modules complete in this genome
  Phosphate acetyltransferase-acetate kinase pathway, acetyl-CoA => acetate (M00579)
